iSyn706 (extrevaro/CYANICA): Citrate cycle (TCA cycle)
Organism: an organism or community that the file does not name
6 reactions.

reaction | equation | compartment | EC | gene rule | PMID
FUM: fumarase | H2O + Fumarate <=> L-Malate | cytoplasm | 4.2.1.2 | - | -
MDH: malate dehydrogenase | NAD+ + L-Malate <=> H+ + NADH + Oxaloacetate | cytoplasm | 1.1.1.299, 1.1.1.37 | - | -
CS: citrate synthase | H2O + Acetyl-CoA + Oxaloacetate => H+ + CoA + Citrate | cytoplasm | 2.3.3.1, 2.3.3.16, 2.3.3.3 | - | -
ACONT: aconitase | Citrate <=> Isocitrate | cytoplasm | 4.2.1.3 | - | -
ICDHy: isocitrate dehydrogenase (NADP) | NADP+ + Isocitrate => CO2 + NADPH + 2-Oxoglutarate | cytoplasm | - | - | -
SUCOAS: succinyl-CoA synthetase (ADP-forming) | ATP + CoA + Succinate <=> ADP + Phosphate + Succinyl-CoA | cytoplasm | 6.2.1.5 | - | -